One subsystem of AGORA2 Escherichia coli KTE57, a genome-scale metabolic model of Escherichia coli KTE57, version 2.01: 26 reactions and 28 genes.

reaction | equation | compartment | EC | gene rule | PMID
Amylomaltase (maltotriose) | Maltose + maltotriose => D-glucose + Maltotetraose | cytosol | 2.4.1.25 | A1SM_RS03375 | -
beta-glucosidase (methyl-alpha-D-glucoside) | Water + alpha-Methyl-D-glucoside <=> D-glucose + methanol | cytosol | 3.2.1.21 | WP_000871488.1 | -
beta-glucosidase | Water + beta-Methylglucoside <=> D-glucose + methanol | cytosol | 3.2.1.21 | WP_000871488.1 | -
Maltose phosphorylase | Maltose + hydrogenphosphate <=> beta D-Glucose 1-phosphate + D-glucose | cytosol | 2.4.1.8 | A1SM_RS10405 and A1SM_RS10405 | -
alpha,alpha-Trehalose:orthophosphate beta-D-glucosyltransferase | hydrogenphosphate + Trehalose <=> beta D-Glucose 1-phosphate + D-glucose | cytosol | 2.4.1.64 | A1SM_RS10405 and A1SM_RS10405 | -
Sucrose:sucrose 1F-beta-D-fructosyltransferase | 2 Sucrose <=> 1F-beta-D-Fructosylsucrose + D-glucose | cytosol | - | A1SM_RS12835 or WP_001538521.1 | -
Amylomaltase (maltotetraose) | Maltose + Maltotetraose => D-glucose + maltopentaose | cytosol | 2.4.1.25 | A1SM_RS03375 | -
Amylomaltase (maltopentaose) | Maltose + maltopentaose => D-glucose + Maltohexaose | cytosol | 2.4.1.25 | A1SM_RS03375 | -
Amylomaltase (maltohexaose) | Maltose + Maltohexaose => D-glucose + maltoheptaose | cytosol | 2.4.1.25 | A1SM_RS03375 | -
Maltodextrin phosphorylase (maltoheptaose) | maltoheptaose + hydrogenphosphate <=> D-Glucose 1-phosphate + Maltohexaose | cytosol | 2.4.1.1 | A1SM_RS03370 or WP_000081882.1 | -
3 phospho D glyceroyl phosphate alpha D glucose 1 phosphate 6 phosphotransferase | 3-Phospho-D-glyceroyl phosphate + D-Glucose 1-phosphate => 3-Phospho-D-glycerate + Alpha-D-Glucose 1,6-bisphosphate | cytosol | - | A1SM_RS00490 | -
D Glucose 1 phosphate D glucose 1 phosphate 6 phosphotransferase irreversible | 2 D-Glucose 1-phosphate + proton => Alpha-D-Glucose 1,6-bisphosphate + D-glucose | cytosol | - | WP_001297976.1 | -
Maltodextrin phosphorylase (maltopentaose) | maltopentaose + hydrogenphosphate <=> D-Glucose 1-phosphate + Maltotetraose | cytosol | 2.4.1.1 | A1SM_RS03370 or WP_000081882.1 | -
Maltodextrin phosphorylase (maltohexaose) | Maltohexaose + hydrogenphosphate <=> D-Glucose 1-phosphate + maltopentaose | cytosol | 2.4.1.1 | A1SM_RS03370 or WP_000081882.1 | -
1,4-beta-D-Glucan glucohydrolase | cellobiose + Water => 2 D-glucose | cytosol | 3.2.1.21 | WP_000871488.1 | -
beta-glucoside kinase, cellobiose kinase | ATP + cellobiose => 6-Phospho-beta-D-glucosyl-(1,4)-D-glucose + ADP + proton | cytosol | - | WP_001116602.1 or A1SM_RS12085 | -
glycogen synthase (ADPGlc) | ADP alpha-D-glucoside(2-) => ADP + Glycogen + proton | cytosol | 2.4.1.21 | A1SM_RS03270 | -
glycogen phosphorylase | Glycogen + hydrogenphosphate => D-Glucose 1-phosphate | cytosol | - | (WP_000081882.1 or A1SM_RS03370) or (A1SM_RS03275 or WP_001539973.1) | -
Alpha-Glucosidase | Water + Maltose => 2 D-glucose | cytosol | 3.2.1.20 | (WP_001539768.1 or WP_001540274.1) or A1SM_RS15220 | -
maltose-6-phosphate hydrolase | Water + Maltose 6-phosphate => D-Glucose 6-phosphate + D-glucose | cytosol | 3.2.1.122 | - | -
alpha,alpha-trehalose-phosphate synthase (UDP-forming) | D-Glucose 6-phosphate + UDPglucose => proton + alpha,alpha-Trehalose 6-phosphate + UDP | cytosol | 2.4.1.15 | A1SM_RS07845 | -
trehalose-6-phosphate hydrolase | Water + alpha,alpha-Trehalose 6-phosphate => D-Glucose 6-phosphate + D-glucose | cytosol | 3.2.1.93 | A1SM_RS22560 | -
trehalose-phosphatase | Water + alpha,alpha-Trehalose 6-phosphate => hydrogenphosphate + Trehalose | cytosol | 3.1.3.12 | A1SM_RS07840 | -
Alpha, Alpha-Trehalase | Water + Trehalose => 2 D-glucose | cytosol | 3.2.1.28 | (A1SM_RS11605 or WP_001538641.1) or A1SM_RS02825 or (A1SM_RS09430 or WP_001538788.1) | -
maltose O-acetyltransferase | Acetyl-CoA + Maltose <=> Acetyl-maltose + Coenzyme A | cytosol | 2.3.1.79 | WP_000102539.1 or A1SM_RS14935 | -
UDPglucose Pyrophosphohydrolase | Water + UDPglucose => D-Glucose 1-phosphate + 2 proton + UMP | cytosol | 3.6.1.45, 3.6.1.8, 3.6.1.9 | A1SM_RS14830 | -

Genes: A1SM_RS03375, WP_000871488.1, WP_001116602.1, A1SM_RS12085, A1SM_RS00490, WP_001297976.1, WP_000081882.1, A1SM_RS03370, A1SM_RS03275, WP_001539973.1, A1SM_RS03270, WP_001539768.1, WP_001540274.1, A1SM_RS15220, WP_000102539.1, A1SM_RS14935, A1SM_RS10405, A1SM_RS12835, WP_001538521.1, A1SM_RS22560, A1SM_RS07840, A1SM_RS07845, A1SM_RS11605, WP_001538641.1, A1SM_RS02825, A1SM_RS09430, WP_001538788.1, A1SM_RS14830

Subsystem: Starch and sucrose metabolism